One subsystem of AGORA2 Escherichia coli ABU 83972, a genome-scale metabolic model of Escherichia coli ABU 83972, version 2.01: 38 reactions and 71 genes.

- H2O + Salicin 6-phosphate → 2-(Hydroxymethyl)phenol + D-Glucose 6-phosphate in the cytosol. 6-phospho-beta-glucosidase (EC 3.2.1.86), encoded by ECABU_RS08920 or WP_001350137.1 or ECABU_RS21200 or WP_000012598.1 or ECABU_RS16070 or WP_000643258.1 or WP_000078752.1.
- D-Glucose 6-phosphate ⇌ beta-D-glucose 6-phosphate in the cytosol. alpha-D-Glucose 6-phosphate ketol-isomerase (EC 5.3.1.9), encoded by WP_000789981.1 or ECABU_RS22940.
- beta-D-glucose 6-phosphate ⇌ D-Fructose 6-phosphate in the cytosol. beta-D-Glucose 6-phosphate ketol-isomerase (EC 5.3.1.9), encoded by WP_000789981.1 or ECABU_RS22940.
- ATP + D-Fructose 6-phosphate → ADP + D-Fructose 1,6-bisphosphate + H+ in the cytosol. Phosphofructokinase (EC 2.7.1.11), encoded by 655817.3.2073_23.peg or 655817.3.4614_22.peg.
- D-Fructose 1,6-bisphosphate ⇌ Dihydroxyacetone phosphate + Glyceraldehyde 3-phosphate in the cytosol. Fructose-Bisphosphate Aldolase (EC 4.1.2.13), encoded by 655817.3.2537_4.peg or 655817.3.3330_5.peg or 655817.3.4086_5.peg.
- Dihydroxyacetone phosphate ⇌ Glyceraldehyde 3-phosphate in the cytosol. Triose-Phosphate Isomerase (EC 5.3.1.1), encoded by 655817.3.4619_45.peg.
- Glyceraldehyde 3-phosphate + NAD+ + phosphate ⇌ 3-Phospho-D-glyceroyl phosphate + H+ + NADH in the cytosol. Glyceraldehyde-3-Phosphate Dehydrogenase (EC 1.2.1.12, 1.2.1.59), encoded by 655817.3.1729_11.peg.
- 3-Phospho-D-glyceroyl phosphate + H2O → 3-Phospho-D-glycerate + H+ + phosphate in the cytosol. Acylphosphatase (EC 3.6.1.7), encoded by ECABU_RS05035.
- 3-Phospho-D-glycerate + ATP ⇌ 3-Phospho-D-glyceroyl phosphate + ADP in the cytosol. Phosphoglycerate Kinase (EC 2.7.2.3), encoded by 655817.3.3331_30.peg.
- 3-Phospho-D-glyceroyl phosphate ⇌ 2,3-bisphosphonato-D-glycerate(5-) + H+ in the cytosol. Diphosphoglyceromutase (EC 5.4.2.4), encoded by ECABU_RS12070.
- D-Glycerate 2-phosphate ⇌ 3-Phospho-D-glycerate in the cytosol. Phosphoglycerate Mutase (EC 5.4.2.1, 5.4.2.11, 5.4.2.12), encoded by 655817.3.5244_33.peg or 655817.3.835_33.peg.
- D-Fructose 1,6-bisphosphate + H2O → D-Fructose 6-phosphate + phosphate in the cytosol. Fructose-Bisphosphatase (EC 3.1.3.11), encoded by 655817.3.3341_10.peg or 655817.3.3342_10.peg or 655817.3.4625_10.peg or 655817.3.4989_8.peg.
- D-Glucose 6-phosphate ⇌ D-Fructose 6-phosphate in the cytosol. Glucose-6-Phosphate Isomerase (EC 5.3.1.9), encoded by 655817.3.4739_27.peg.
- beta D-Glucose 1-phosphate ⇌ beta-D-glucose 6-phosphate in the cytosol. phosphoglucomutase (EC 5.4.2.2), encoded by (WP_000775772.1 or ECABU_RS08115) or (WP_000775772.1 or ECABU_RS08115).
- D-Glucose 1-phosphate ⇌ D-Glucose 6-phosphate in the cytosol. Phosphoglucomutase (EC 5.4.2.2, 5.4.2.5, 5.4.2.8), encoded by ECABU_RS03685 or (WP_000775772.1 or ECABU_RS08115).
- H2O + Salicin 6-phosphate → 2-(Hydroxymethyl)phenol + beta-D-glucose 6-phosphate in the cytosol. Salicin 6 phosphate glucohydrolase (EC 3.2.1.86), encoded by (WP_000012598.1 or ECABU_RS16070 or ECABU_RS21200 or WP_000078752.1 or WP_000643258.1 or WP_001350137.1 or ECABU_RS08920) or (WP_000643258.1 or WP_000078752.1 or WP_000012598.1 or ECABU_RS16070 or ECABU_RS21200 or ECABU_RS08920 or WP_001350137.1).
- Arbutin 6-phosphate + H2O → D-Glucose 6-phosphate + Hydroquinone in the cytosol. Arbutin 6-phosphate glucohydrolase (EC 3.2.1.86), encoded by ECABU_RS08920 or WP_001350137.1 or ECABU_RS16070 or WP_000012598.1 or ECABU_RS21200 or WP_000643258.1 or WP_000078752.1.
- Arbutin 6-phosphate + H2O → beta-D-glucose 6-phosphate + Hydroquinone in the cytosol. Arbutin 6-phosphate glucohydrolase (EC 3.2.1.86), encoded by (WP_000012598.1 or ECABU_RS16070 or ECABU_RS21200 or WP_000078752.1 or WP_000643258.1 or WP_001350137.1 or ECABU_RS08920) or (WP_000078752.1 or WP_000643258.1 or WP_000012598.1 or ECABU_RS16070 or ECABU_RS21200 or WP_001350137.1 or ECABU_RS08920).
- alpha-D-Hexose 1-phosphate ⇌ alpha-D-Hexose 6-phosphate in the cytosol. alpha-D-Hexose 1-phosphate 1,6-phosphomutase, encoded by ECABU_RS08115 or WP_000775772.1.
- Ethanol + NAD+ ⇌ Acetaldehyde + H+ + NADH in the cytosol. alcohol dehydrogenase (ethanol) (EC 1.1.1.1, 1.1.1.71), encoded by (ECABU_RS22110 or WP_000234746.1 or ECABU_RS07705 or ECABU_RS02125 or ECABU_RS24330 or ECABU_RS20295 or WP_000737369.1 or ECABU_RS03615 or WP_001528388.1 or ECABU_RS08705) or (ECABU_RS08705 or WP_001528388.1 or ECABU_RS03615 or WP_000737369.1 or ECABU_RS20295 or ECABU_RS02125 or WP_000234746.1 or ECABU_RS22110 or ECABU_RS07705 or ECABU_RS24330).
- Acetaldehyde + H2O + NAD+ → Acetate + 2 H+ + NADH in the cytosol. Aldehyde Dehydrogenase (Acetaldehyde, NAD) (EC 1.2.1.3, 1.2.1.5), encoded by WP_000115965.1 or WP_000153502.1 or WP_000183973.1 or WP_001075707.1.
- Acetate + ATP + CoA → Acetyl-CoA + AMP + Diphosphate in the cytosol. Acetyl Coenzyme A Synthetase (EC 6.2.1.1), encoded by WP_000078223.1 or ECABU_RS23255.
- S-Acetyldihydrolipoamide + CoA ⇌ Acetyl-CoA + dihydrolipoamide in the cytosol. pyruvate dehydrogenase (dihydrolipoamide) reversible (EC 2.3.1.12), encoded by ECABU_RS00650.
- dihydrolipoamide + NAD+ → H+ + lipoamide + NADH in the cytosol. pyruvate dehydrogenase (dihydrolipoamide dehydrogenase) (EC 1.8.1.4), encoded by ECABU_RS00655 or ECABU_RS23140 or ECABU_RS00655 or ECABU_RS01990.
- D-Glyceraldehyde + H2O + NAD+ → D-glycerate + 2 H+ + NADH in the cytosol. aldehyde dehydrogenase D glyceraldehyde NAD, encoded by WP_001075707.1 or WP_000183973.1 or WP_000115965.1 or WP_000153502.1.
- 6-Phospho-beta-D-glucosyl-(1,4)-D-glucose + H2O → D-Glucose 6-phosphate + D-glucose in the cytosol. 6-phospho-beta-glucosidase (EC 3.2.1.86), encoded by (WP_000012598.1 or ECABU_RS16070 or ECABU_RS21200 or WP_000643258.1 or WP_000078752.1 or ECABU_RS08920 or WP_001350137.1) or (WP_000643258.1 or WP_000078752.1 or ECABU_RS21200 or WP_000012598.1 or ECABU_RS16070 or ECABU_RS08920 or WP_001350137.1).
- beta D-glucose ⇌ D-glucose in the cytosol. aldose 1-epimerase (glucose), reversible (EC 5.1.3.3), encoded by (ECABU_RS03980 or ECABU_RS22125) or ECABU_RS03995.
- ATP + D-glucose → ADP + D-Glucose 6-phosphate + H+ in the cytosol. Hexokinase (D-Glucose:ATP) (EC 2.7.1.1, 2.7.1.2), encoded by WP_000170355.1 or ECABU_RS13730.
- D-Glycerate 2-phosphate ⇌ H2O + Phosphoenolpyruvate in the cytosol. Enolase (EC 4.2.1.11), encoded by 655817.3.3171_3.peg.
- ADP + H+ + Phosphoenolpyruvate → ATP + Pyruvate in the cytosol. Pyruvate Kinase (EC 2.7.1.40), encoded by 655817.3.2021_36.peg or 655817.3.2213_36.peg.
- L-lactate + NAD+ ⇌ H+ + NADH + Pyruvate in the cytosol. L-Lactate Dehydrogenase (EC 1.1.1.27), encoded by (ECABU_RS20370 or ECABU_RS24500) or (ECABU_RS20370 or ECABU_RS24500).
- ATP + H2O + Pyruvate → AMP + 2 H+ + Phosphoenolpyruvate + phosphate in the cytosol. phosphoenolpyruvate synthase (EC 2.7.9.2), encoded by ECABU_RS09915 or WP_000069372.1.
- ATP + D-Fructose 1-phosphate → ADP + D-Fructose 1,6-bisphosphate + H+ in the cytosol. fructose-1-phosphate kinase (EC 2.7.1.56), encoded by ((ECABU_RS12680 or WP_000091263.1) and unknown gene) or (WP_000053414.1 or ECABU_RS03985).
- D-Glucose 1-phosphate + H2O → D-glucose + phosphate in the cytosol. Glucose-1-phosphatase, irreversible, encoded by ECABU_RS05170.
- ATP + D-Glucose 1-phosphate + H+ → ADP alpha-D-glucoside(2-) + Diphosphate in the cytosol. glucose-1-phosphate adenylyltransferase (EC 2.7.7.27), encoded by unknown gene and (ECABU_RS19420 or WP_000253975.1).
- ATP + beta D-glucose → ADP + beta-D-glucose 6-phosphate + H+ in the cytosol. ATPD-glucose 6-phosphotransferase (EC 2.7.1.1), encoded by ECABU_RS13730 or WP_000170355.1.
- 3-Phospho-D-erythronate ⇌ H2O + Phosphoenol-4-deoxy-3-tetrulosonate in the cytosol. 3-Phospho-D-erythronate hydro-lyase, encoded by ECABU_RS13165 or WP_001255606.1.
- ATP + D-Tagatose 6-phosphate → ADP + H+ + D-Tagatose 1,6-biphosphate in the cytosol. Phosphofructokinase (EC 2.7.1.11), encoded by ((WP_000091263.1 or ECABU_RS12680) and unknown gene) or ECABU_RS22300 or (ECABU_RS03985 or WP_000053414.1).

Genes: ECABU_RS08920, WP_001350137.1, ECABU_RS21200, WP_000012598.1, ECABU_RS16070, WP_000643258.1, WP_000078752.1, WP_000078223.1, ECABU_RS23255, ECABU_RS05035, ECABU_RS08115, WP_000775772.1, ECABU_RS22110, WP_000234746.1, ECABU_RS07705, ECABU_RS02125, ECABU_RS24330, ECABU_RS20295, WP_000737369.1, ECABU_RS03615, WP_001528388.1, ECABU_RS08705, WP_000115965.1, WP_000153502.1, WP_000183973.1, WP_001075707.1, ECABU_RS12070, 655817.3.3171_3.peg, 655817.3.2537_4.peg, 655817.3.3330_5.peg, 655817.3.4086_5.peg, 655817.3.3341_10.peg, 655817.3.3342_10.peg, 655817.3.4625_10.peg, 655817.3.4989_8.peg, ECABU_RS12680, WP_000091263.1, WP_000053414.1, ECABU_RS03985, ECABU_RS05170, WP_000789981.1, ECABU_RS22940, ECABU_RS03980, ECABU_RS22125, ECABU_RS03995, 655817.3.1729_11.peg, ECABU_RS19420, WP_000253975.1, WP_000170355.1, ECABU_RS13730, ECABU_RS20370, ECABU_RS24500, ECABU_RS00650, ECABU_RS00655, ECABU_RS23140, ECABU_RS01990, ECABU_RS13165, WP_001255606.1, 655817.3.2073_23.peg, 655817.3.4614_22.peg, ECABU_RS22300, 655817.3.4739_27.peg, 655817.3.3331_30.peg, 655817.3.5244_33.peg, 655817.3.835_33.peg, ECABU_RS03685, ECABU_RS09915, WP_000069372.1, 655817.3.2021_36.peg, 655817.3.2213_36.peg, 655817.3.4619_45.peg

Subsystem: Glycolysis/gluconeogenesis